One subsystem of PS_utrecht_gapfilled_RCH2-oxoglutarate (NJPBioInfoProjects/bf768_final_project_psimiae_database), a genome-scale metabolic model of an organism or community that the file does not name: 5 reactions.
The model file names no subsystems; reactions are grouped by the subsystem or pathway that their identifiers have in BiGG, VMH, KEGG or MetaCyc, so a group may be only a fragment of its pathway.

1. L-Aspartate ammonia-lyase, EC 3.5.1.38, 4.3.1.1
   Fumarate + NH3 => L-Aspartate  (cytosol)
   Rhea 16604; KEGG R00490; MetaNetX MNXR96099

2. L-Glutamate:NAD+ oxidoreductase (deaminating), EC 1.4.1.2, 1.4.1.3, 1.4.1.4
   H+ + 2-Oxoglutarate + NADH + NH3 => L-Glutamate + NAD + H2O  (cytosol)
   Rhea 15136; KEGG R00243; MetaNetX MNXR100085

3. (S)-1-pyrroline-5-carboxylate:NAD+ oxidoreductase, EC 1.5.1.12
   L-Glutamate + NADH + H+ => 2 H2O + NAD + 1-Pyrroline-5-carboxylate  (cytosol)
   Rhea 24893, 16418; KEGG R00707; MetaNetX MNXR138985, MNXR102301

4. L-Alanine:NAD+ oxidoreductase (deaminating), EC 1.4.1.1
   H+ + NH3 + NADH + Pyruvate => L-Alanine + NAD + H2O  (cytosol)
   Rhea 18408; KEGG R00396; MetaNetX MNXR95687

5. L-glutamate:NAD+ oxidoreductase (transaminating), EC 1.4.1.14
   H+ + NADH + 2-Oxoglutarate + L-Glutamine => NAD + 2 L-Glutamate  (cytosol)
   Rhea 13756, 13755; KEGG R00093; MetaNetX MNXR100289

Subsystem: Alanine, aspartate and glutamate metabolism